Ubiquinone and other terpenoid-quinone biosynthesis in an organism or community that the file does not name
Subsystem of GFM_MEintmetabat283_SEED_model (celawson87/reverseEcology), a genome-scale metabolic model of an organism or community that the file does not name. It holds 3 reactions and 3 genes.
The model file names no subsystems; reactions are grouped by the subsystem or pathway that their identifiers have in BiGG, VMH, KEGG or MetaCyc, so a group may be only a fragment of its pathway.

- 2-Oxoglutarate + L-Tyrosine ⇌ p-hydroxyphenylpyruvate + L-Glutamate in the cytosol_0. L-Tyrosine:2-oxoglutarate aminotransferase (EC 2.6.1.5), encoded by kb|g.236091.CDS.606 and unknown gene.
- Succinylbenzoate + H+ + ATP + CoA → AMP + Succinylbenzoyl-CoA + PPi in the cytosol_0. O-Succinylbenzoate:CoA ligase (AMP-forming) (EC 6.2.1.26), encoded by kb|g.236091.CDS.658.
- H+ + Succinylbenzoyl-CoA → H2O + 1,4-Dihydroxy-2-naphthoyl-CoA in the cytosol_0. rxn05024 (EC 4.1.3.36), encoded by kb|g.236091.CDS.657.